Amino sugar and nucleotide sugar metabolism in an organism or community that the file does not name
Subsystem of MEint2297 (joshamilton/Hamilton_acI_2017), a genome-scale metabolic model of an organism or community that the file does not name. It holds 4 reactions and 3 genes.
The model file names no subsystems; reactions are grouped by the subsystem or pathway that their identifiers have in BiGG, VMH, KEGG or MetaCyc, so a group may be only a fragment of its pathway.

1. Acetyl-CoA:D-glucosamine-1-phosphate N-acetyltransferase (rxn03638_c), EC 2.3.1.157
   D-Glucosamine1-phosphate -> N-Acetyl-D-glucosamine1-phosphate  (cytosol)
   Genes: MEint2297_CDS_115 and MEint2297_CDS_115

2. UTP:N-acetyl-alpha-D-glucosamine-1-phosphate uridylyltransferase (rxn00293_c), EC 2.7.7.23
   UTP + N-Acetyl-D-glucosamine1-phosphate <-> UDP-N-acetylglucosamine  (cytosol)
   Genes: MEint2297_CDS_115 and MEint2297_CDS_115

3. Phosphoenolpyruvate:UDP-N-acetyl-D-glucosamine (rxn00461_c), EC 2.5.1.7
   UDP-N-acetylglucosamine + Phosphoenolpyruvate <-> UDP-N-acetylglucosamine enolpyruvate  (cytosol)
   Genes: MEint2297_CDS_1917

4. D-Glucosamine 1-phosphate 1,6-phosphomutase (rxn01485_c), EC 5.4.2.10
   D-Glucosamine1-phosphate <-> D-Glucosamine phosphate  (cytosol)
   Genes: MEint2297_CDS_2170